Pantothenate and CoA biosynthesis in an organism or community that the file does not name
Subsystem of model_Cparapsilosis_Clean (Jeong-Ih-Shin/polymicrobial-otitis-gem), a genome-scale metabolic model of an organism or community that the file does not name. It holds 17 reactions and 19 genes.

1. L-Aspartate => beta-Alanine + CO2, EC 4.1.1.15, 4.1.1.11
   C00049_L-Aspartate -> C00099_beta-Alanine + C00011  (cytoplasmic)
   Genes: CPAR2_804600 or CPAR2_213280 or CPAR2_503870

2. ATP + (R)-Pantoate + beta-Alanine => AMP + Diphosphate + Pantothenate, EC 6.3.2.1
   C00002_ATP + C00522_(R)-Pantoate + C00099_beta-Alanine -> C00020_AMP + C00864_Pantothenate + C00013_Diphosphate  (cytoplasmic)
   Genes: CPAR2_801030

3. Dephospho-CoA + H2O <=> Pantetheine 4'-phosphate + AMP, EC 3.6.1.9
   C00882_Dephospho-CoA + C00001 <-> C01134_Pantetheine 4'-phosphate + C00020_AMP  (cytoplasmic)
   Genes: CPAR2_501500 or CPAR2_303020 or CPAR2_703280

4. ATP + Pantetheine <=> ADP + Pantetheine 4'-phosphate, EC 2.7.1.34, 2.7.1.33
   C00831_Pantetheine + C00002_ATP <-> C00008_ADP + C01134_Pantetheine 4'-phosphate  (cytoplasmic)
   Genes: CPAR2_602050

5. ATP + Pantothenate <=> ADP + D-4'-Phosphopantothenate, EC 2.7.1.33
   C00002_ATP + C00864_Pantothenate <-> C00008_ADP + C03492_D-4'-Phosphopantothenate  (cytoplasmic)
   Genes: CPAR2_602050

6. CTP + D-4'-Phosphopantothenate + L-Cysteine => CMP + Diphosphate + (R)-4'-Phosphopantothenoyl-L-cysteine, EC 6.3.2.5
   C00097_L-Cysteine + C03492_D-4'-Phosphopantothenate + C00063_CTP -> C04352_(R)-4'-Phosphopantothenoyl-L-cysteine + C00055_CMP + C00013_Diphosphate  (cytoplasmic)
   Genes: CPAR2_807090

7. (R)-4'-Phosphopantothenoyl-L-cysteine => Pantetheine 4'-phosphate + CO2, EC 4.1.1.36
   C04352_(R)-4'-Phosphopantothenoyl-L-cysteine -> C01134_Pantetheine 4'-phosphate + C00011  (cytoplasmic)
   Genes: CPAR2_800750

8. ATP + Pantetheine 4'-phosphate => Diphosphate + Dephospho-CoA, EC 2.7.7.3
   C01134_Pantetheine 4'-phosphate + C00002_ATP -> C00882_Dephospho-CoA + C00013_Diphosphate  (cytoplasmic)
   Genes: CPAR2_407440

9. ATP + Dephospho-CoA => ADP + CoA, EC 2.7.1.24
   C00882_Dephospho-CoA + C00002_ATP -> C00008_ADP + C00010_CoA  (cytoplasmic)
   Genes: CPAR2_502760

10. (R)-Pantoate + NADP+ <=> 2-Dehydropantoate + NADPH + H+, EC 1.1.1.169
   C00522_(R)-Pantoate + C00006_NADP+ <-> C00005_NADPH + C00966_2-Dehydropantoate + C00080_H+  (cytoplasmic)
   Genes: CPAR2_502770 or CPAR2_103670

11. (R)-2,3-Dihydroxy-3-methylbutanoate + NADP+ <=> (S)-2-Acetolactate + NADPH + H+, EC 1.1.1.383
   C04272_(R)-2,3-Dihydroxy-3-methylbutanoate + C00006_NADP+ <-> C00005_NADPH + C00080_H+ + C06010_(S)-2-Acetolactate  (cytoplasmic)

12. 2 Pyruvate => (S)-2-Acetolactate + CO2, EC 2.2.1.6
   2 C00022_Pyruvate -> C00011 + C06010_(S)-2-Acetolactate  (mitochondria)
   Genes: CPAR2_406240

13. (R)-2,3-Dihydroxy-3-methylbutanoate + NADP+ <=> (S)-2-Acetolactate + NADPH + H+, EC 1.1.1.86
   C04272_(R)-2,3-Dihydroxy-3-methylbutanoate + C00006_NADP+ <-> C00005_NADPH + C00080_H+ + C06010_(S)-2-Acetolactate  (mitochondria)
   Genes: CPAR2_603140

14. (R)-2,3-Dihydroxy-3-methylbutanoate <=> 3-Methyl-2-oxobutanoic acid + H2O, EC 4.2.1.9
   C04272_(R)-2,3-Dihydroxy-3-methylbutanoate <-> C00001 + C00141_3-Methyl-2-oxobutanoic acid  (mitochondria)
   Genes: CPAR2_100130

15. L-Valine + 2-Oxoglutarate <=> 3-Methyl-2-oxobutanoic acid + L-Glutamate, EC 2.6.1.42
   C00026_2-Oxoglutarate + C00183_L-Valine <-> C00025_L-Glutamate + C00141_3-Methyl-2-oxobutanoic acid  (mitochondria)
   Genes: CPAR2_503520 or CPAR2_211080

16. L-Valine + 2-Oxoglutarate <=> 3-Methyl-2-oxobutanoic acid + L-Glutamate, EC 2.6.1.42, 2.6.1.6
   C00183_L-Valine + C00026_2-Oxoglutarate <-> C00141_3-Methyl-2-oxobutanoic acid + C00025_L-Glutamate  (cytoplasmic)
   Genes: CPAR2_211080 or CPAR2_503520

17. 5,10-Methylenetetrahydrofolate + 3-Methyl-2-oxobutanoic acid + H2O => Tetrahydrofolate + 2-Dehydropantoate, EC 3.5.99.5
   C00143_5,10-Methylenetetrahydrofolate + C00141_3-Methyl-2-oxobutanoic acid + C00001 -> C00101_Tetrahydrofolate + C00966_2-Dehydropantoate  (cytoplasmic)

Genes: CPAR2_804600, CPAR2_213280, CPAR2_503870, CPAR2_501500, CPAR2_303020, CPAR2_703280, CPAR2_602050, CPAR2_807090, CPAR2_801030, CPAR2_502770, CPAR2_103670, CPAR2_406240, CPAR2_800750, CPAR2_407440, CPAR2_100130, CPAR2_503520, CPAR2_211080, CPAR2_603140, CPAR2_502760